One subsystem of Generated by homology with MetaCyc database (JunGeng/Microbiota-D3), a genome-scale metabolic model of Limosilactobacillus vaginalis DSM 5837 = ATCC 49540: 5 reactions and 5 genes.

1. 4-hydroxy-tetrahydrodipicolinate synthase, EC 4.3.3.7
   L-aspartate 4-semialdehyde + pyruvate -> (2S,4S)-4-hydroxy-2,3,4,5-tetrahydrodipicolinate + H+ + H2O  (system)
   Genes: WP_040531241.1
   Evidence: PMID 20503968

2. 4-hydroxy-tetrahydrodipicolinate reductase, EC 1.17.1.8
   (2S,4S)-4-hydroxy-2,3,4,5-tetrahydrodipicolinate + NADH-P-OR-NOP + H+ -> (S)-2,3,4,5-tetrahydrodipicolinate + NAD(P)+ + H2O  (system)
   Genes: dapB
   Evidence: PMID 4378965

3. diaminopimelate decarboxylase, EC 4.1.1.20
   meso-diaminopimelate + H+ -> CO2 + L-lysine  (system)
   Genes: WP_040531243.1

4. aspartate kinase;aspartokinase, EC 2.7.2.4
   ATP + L-aspartate -> ADP + L-aspartyl-4-phosphate  (system)
   Genes: N4627_RS05045

5. aspartate semialdehyde dehydrogenase;aspartate-beta-semialdehyde dehydrogenase;aspartate-semialdehyde dehydrogenase, EC 1.2.1.11
   L-aspartate 4-semialdehyde + NADP+ + phosphate <-> L-aspartyl-4-phosphate + NADPH + H+  (system)
   Genes: asd

Genes: WP_040531241.1, WP_040531243.1, dapB, N4627_RS05045, asd

Subsystem: L-lysine biosynthesis II